One subsystem of Path2Models BMID000000142578, a genome-scale metabolic model of Desulfovibrio vulgaris (strain RCH1): 31 reactions and 21 genes.
The model assigns no subsystems; reactions are grouped by the KEGG pathway of their KEGG reaction, so a group may be only a fragment of its pathway. Arrows are two-way because the pipeline did not curate directions.

1. 2-(Nomega-L-arginino)succinate arginine-lyase (fumarate-forming), EC 4.3.2.1
   L-argininium(1+) + fumarate(2-) <=> (N(omega)-L-arginino)succinate(1-)  (intracellular)
   Genes: Deval_1011

2. L-Citrulline:L-aspartate ligase (AMP-forming), EC 6.3.4.5
   H(+) + diphosphate(3-) + AMP + (N(omega)-L-arginino)succinate(1-) <=> L-citrulline zwitterion + ATP + L-aspartate(1-)  (intracellular)
   Genes: Deval_1012

3. L-Glutamate:ammonia ligase (ADP-forming), EC 6.3.1.2
   H(+) + L-glutamine zwitterion + ADP + phosphate <=> NH4(+) + ATP + L-glutamate  (intracellular)
   Genes: Deval_0030 or Deval_1159

4. L-glutamate:NAD+ oxidoreductase (deaminating), EC 1.4.1.2, 1.4.1.3, 1.4.1.4
   H2O + NAD(+) + L-glutamate <=> H(+) + NADH(2-) + NH4(+) + 2-oxoglutarate  (intracellular)
   Genes: Deval_0890 or Deval_0773 or Deval_1680 or Deval_2283 or Deval_2979 or Deval_3041

5. L-erythro-4-hydroxyglutamate:2-oxoglutarate aminotransferase, EC 2.6.1.1, 2.6.1.23
   2-oxoglutarate + 4-hydroxy-L-glutamate(1-) <=> L-glutamate + D-4-hydroxy-2-oxoglutarate  (intracellular)
   Genes: Deval_0773 or Deval_2979

6. D-Aspartate:2-oxoglutarate aminotransferase, EC 2.6.1.21
   4-hydroxy-L-glutamate(1-) + oxaloacetate <=> D-4-hydroxy-2-oxoglutarate + D-aspartate(1-)  (intracellular)
   Genes: Deval_0773 or Deval_2979

7. (S)-1-pyrroline-5-carboxylate:NAD+ oxidoreductase, EC 1.5.1.-, 1.5.1.12
   2 H2O + (S)-1-pyrroline-5-carboxylate + NAD(+) <=> H(+) + NADH(2-) + L-glutamate  (intracellular)
   Genes: Deval_3067

8. (S)-1-pyrroline-5-carboxylate:NADP+ oxidoreductase, EC 1.5.1.12
   2 H2O + (S)-1-pyrroline-5-carboxylate + NADP(+) <=> H(+) + NADPH + L-glutamate  (intracellular)
   Genes: Deval_3067

9. acetyl-CoA:L-glutamate N-acetyltransferase, EC 2.1.4.1, 2.3.1.1
   H(+) + CoA + N-acetyl-L-glutamate(2-) <=> acetyl-CoA(4-) + L-glutamate  (intracellular)
   Genes: Deval_0756 or Deval_1706

10. N2-Acetyl-L-ornithine:L-glutamate N-acetyltransferase, EC 2.3.1.35
   L-ornithinium(1+) + N-acetyl-L-glutamate(2-) <=> N(2)-acetyl-L-ornithine zwitterion + L-glutamate  (intracellular)
   Genes: Deval_0756

11. N2-Acetyl-L-ornithine amidohydrolase, EC 3.5.1.14, 3.5.1.16
   H2O + N(2)-acetyl-L-ornithine zwitterion <=> L-ornithinium(1+) + acetate  (intracellular)
   Genes: Deval_0756

12. L-Glutamate 5-semialdehyde:NAD+ oxidoreductase, EC 1.5.1.12
   H2O + L-glutamic 5-semialdehyde zwitterion + NAD(+) <=> 2 H(+) + NADH(2-) + L-glutamate  (intracellular)
   Genes: Deval_3067

13. ATP:L-glutamate 5-phosphotransferase, EC 2.7.2.11
   ATP + L-glutamate <=> L-gamma-glutamyl phosphate(2-) + ADP  (intracellular)
   Genes: Deval_0859

14. L-glutamate-5-semialdehyde:NADP+ 5-oxidoreductase (phosphorylating), EC 1.2.1.41
   H(+) + L-gamma-glutamyl phosphate(2-) + NADPH <=> L-glutamic 5-semialdehyde zwitterion + NADP(+) + phosphate  (intracellular)
   Genes: Deval_1358

15. N-acetyl-L-glutamate-5-semialdehyde:NADP+ 5-oxidoreductase (phosphrylating), EC 1.2.1.38
   H(+) + N-acetyl-L-gamma-glutamyl phosphate(3-) + NADPH <=> 2-acetamido-5-oxopentanoate + NADP(+) + phosphate  (intracellular)
   Genes: Deval_0450

16. L-Proline:NADP+ 5-oxidoreductase, EC 1.5.1.2
   2 H(+) + (S)-1-pyrroline-5-carboxylate + NADPH <=> L-proline + NADP(+)  (intracellular)
   Genes: Deval_2162 or Deval_3067

17. trans-4-Hydroxy-L-proline:NADP+ 5-oxidoreductase, EC 1.5.1.12, 1.5.1.2
   H(+) + H(+) + NADPH + 1-pyrroline-3-hydroxy-5-carboxylate <=> NADP(+) + trans-4-hydroxy-L-proline zwitterion  (intracellular)
   Genes: Deval_2162

18. trans-4-Hydroxy-L-proline:NAD+ 5-oxidoreductase, EC 1.5.1.12, 1.5.1.2
   H(+) + H(+) + NADH(2-) + 1-pyrroline-3-hydroxy-5-carboxylate <=> NAD(+) + trans-4-hydroxy-L-proline zwitterion  (intracellular)
   Genes: Deval_2162

19. trans-4-Hydroxy-L-proline:(acceptor) oxidoreductase, EC 1.5.-.-, 1.5.1.12, 1.5.99.8
   H(+) + FADH2 + 1-pyrroline-3-hydroxy-5-carboxylate <=> trans-4-hydroxy-L-proline zwitterion + FAD  (intracellular)
   Genes: Deval_2162

20. L-Proline:NAD+ 5-oxidoreductase, EC 1.5.1.2, 1.5.99.8
   H(+) + H(+) + NADH(2-) + (S)-1-pyrroline-5-carboxylate <=> L-proline + NAD(+)  (intracellular)
   Genes: Deval_2162 or Deval_3067

21. L-1-Pyrroline-3-hydroxy-5-carboxylate:NAD+ oxidoreductase, EC 1.5.1.-, 1.5.1.12
   2 H2O + NAD(+) + 1-pyrroline-3-hydroxy-5-carboxylate <=> H(+) + NADH(2-) + 4-hydroxy-L-glutamate(1-)  (intracellular)
   Genes: Deval_3067

22. L-1-Pyrroline-3-hydroxy-5-carboxylate:NADP+ oxidoreductase, EC 1.5.1.12
   2 H2O + NADP(+) + 1-pyrroline-3-hydroxy-5-carboxylate <=> H(+) + 4-hydroxy-L-glutamate(1-) + NADPH  (intracellular)
   Genes: Deval_3067

23. L-erythro-4-Hydroxyglutamate:NAD+ oxidoreductase, EC 1.5.1.12, 1.5.99.8
   H2O + L-4-hydroxyglutamate semialdehyde + NAD(+) <=> 2 H(+) + NADH(2-) + 4-hydroxy-L-glutamate(1-)  (intracellular)
   Genes: Deval_3067

24. L-proline:(acceptor) oxidoreductase, EC 1.5.99.8
   H(+) + AH2 + (S)-1-pyrroline-5-carboxylate <=> L-proline + an oxidized electron acceptor  (intracellular)
   Genes: Deval_3067 or Deval_2162

25. L-Glutamate:NADP+ oxidoreductase (deaminating), EC 1.4.1.13, 1.4.1.2, 1.4.1.3, 1.4.1.4
   H2O + NADP(+) + L-glutamate <=> H(+) + NH4(+) + 2-oxoglutarate + NADPH  (intracellular)
   Genes: Deval_0773 or Deval_0890 or Deval_1680 or Deval_2283 or Deval_2979 or Deval_3041

26. L-Glutamine amidohydrolase, EC 1.4.1.13, 1.4.7.1, 3.5.1.2, 3.5.1.38, 4.3.3.6, 6.3.5.4, 6.3.5.5
   H2O + L-glutamine zwitterion <=> NH4(+) + L-glutamate  (intracellular)
   Genes: Deval_0030 or Deval_1159

27. ATP:N-acetyl-L-glutamate 5-phosphotransferase, EC 2.7.2.8
   ATP + N-acetyl-L-glutamate(2-) <=> N-acetyl-L-gamma-glutamyl phosphate(3-) + ADP  (intracellular)
   Genes: Deval_1825

28. L-arginine carboxy-lyase (agmatine-forming), EC 4.1.1.19
   H(+) + L-argininium(1+) <=> CO(2) + agmatinium(2+)  (intracellular)
   Genes: Deval_0379

29. Agmatine amidinohydrolase, EC 3.5.3.11
   H2O + agmatinium(2+) <=> urea + putrescine  (intracellular)
   Genes: Deval_0384

30. carboxyspermidine carboxy-lyase (spermidine-forming), EC 4.1.1.-, 4.1.1.96
   H(+) + carboxyspermidine <=> spermidine(3+) + CO(2)  (intracellular)
   Genes: Deval_0381

31. carboxynorspermidine carboxy-lyase (norspermidine-forming), EC 4.1.1.-, 4.1.1.96
   H(+) + carboxynorspermidine <=> CO(2) + bis(3-azaniumylpropyl)azanium  (intracellular)
   Genes: Deval_0381

Genes: Deval_1012, Deval_1011, Deval_0890, Deval_0773, Deval_1680, Deval_2283, Deval_2979, Deval_3041, Deval_0030, Deval_1159, Deval_3067, Deval_0756, Deval_1706, Deval_1825, Deval_0450, Deval_2162, Deval_0379, Deval_0384, Deval_0859, Deval_1358, Deval_0381

Subsystem: Arginine and proline metabolism